One subsystem of M_acetivorans_iMB745 (ankueken/concordant_complexes), a genome-scale metabolic model of Methanosarcina acetivorans C2A: 15 reactions and 87 genes.
The model file names no subsystems; reactions are grouped by the subsystem or pathway that their identifiers have in BiGG, VMH, KEGG or MetaCyc, so a group may be only a fragment of its pathway.

1. MCMMT, EC 2.1.1.246, 2.1.1.90
   5hbc_red + H+ + Methanol → H2O + m5hbc  (cytoplasm)
   Genes: (mtaB or mtaB or mtaB) and (mtaC or mtaC or mtaC) and mtaA and (MA_RS00795 or MA_RS04425 or MA_RS22805)

2. MTCMMT
   5hbc_red + Dimethyl sulfide + H+ ⇌ Methanethiol + m5hbc  (cytoplasm)
   Genes: (MA_RS04475 or MA_RS22925 or MA_RS23765) and (MA_RS00795 or MA_RS04425 or MA_RS22805)

3. MTSPCMMT
   5hbc_red [cytoplasm] + H+ [cytoplasm] + N5-methyl-tetrahydrosarcinapterin [cytoplasm] + 2 Sodium [cytoplasm] ⇌ Tetrahydrosarcinapterin [cytoplasm] + m5hbc [cytoplasm] + 2 Sodium [extracellular]
   Genes: (MA_RS00795 or MA_RS04425 or MA_RS22805) and mtrH and mtrG and mtrF and mtrA and MA_RS01450 and mtrC and mtrD and mtrE

4. CODHr
   Acetyl-CoA + 2 Ferredoxin (oxidized) 2[4Fe-4S] + H2O + Tetrahydrosarcinapterin → CO2 + Coenzyme A + 2 Ferredoxin (reduced) 2[4Fe-4S] + 2 H+ + N5-methyl-tetrahydrosarcinapterin  (cytoplasm)
   Genes: (cdhA or cdhA or cdhA) and (cdhB or cdhB) and (cdhC or cdhC) and (MA_RS05295 or MA_RS20150) and (cdhD or cdhD) and (acsC or acsC) Closed in the default model.

5. FMFD b
   CO2 + 2 Ferredoxin (reduced) 2[4Fe-4S] + H+ + mfr(b) ⇌ 2 Ferredoxin (oxidized) 2[4Fe-4S] + formmfr(b) + H2O  (cytoplasm)
   Genes: (MA_RS01620 and MA_RS01625 and MA_RS01630 and MA_RS01635 and MA_RS01640 and MA_RS01645) or (MA_RS21785 and MA_RS21790 and MA_RS21795 and MA_RS21800 and (MA_RS21805 or MA_RS06445)) or (MA_RS04350 and MA_RS04345 and MA_RS04340 and MA_RS04335) or (MA_RS15095 and MA_RS15100 and MA_RS15105 and MA_RS15110 and MA_RS15115 and dps) or (MA_RS03525 and MA_RS02000 and tsaA)

6. FMFTSPFT b
   formmfr(b) + Tetrahydrosarcinapterin + H+ ⇌ Formyltetrahydrosarcinapterin + mfr(b)  (cytoplasm)
   Genes: fhcD

7. MTSPC
   Formyltetrahydrosarcinapterin + H+ ⇌ H2O + Methenyl-tetrahydrosarcinapterin  (cytoplasm)
   Genes: mch

8. F4MTSPD
   f420-2h2 + Methenyl-tetrahydrosarcinapterin ⇌ f420-2 + 2 H+ + N5,N10-methylene-5,6,7,8-tetrahydromethanopterin  (cytoplasm)
   Genes: MA_RS23150

9. F4D
   f420-2h2 [cytoplasm] + H+ [cytoplasm] + Methanophenazine (oxidized) [cytoplasm] ⇌ f420-2 [cytoplasm] + 2 H+ [extracellular] + Methanophenazine (reduced) [cytoplasm]
   Genes: MA1494 and fpoA and fpoB and fpoC and fpoD and fpoH and fpoI and MA1501 and MA1502 and fpoK and fpoL and fpoM and fpoN and (fpoO or MA1509) and fpoF

10. F4MTSPR
   f420-2h2 + N5,N10-methylene-5,6,7,8-tetrahydromethanopterin ⇌ f420-2 + H+ + N5-methyl-tetrahydrosarcinapterin  (cytoplasm)
   Genes: mer

11. HDR
   2 H+ [cytoplasm] + Heterodisulfide [cytoplasm] + Methanophenazine (reduced) [cytoplasm] → Coenzyme b [cytoplasm] + Coenzyme m [cytoplasm] + 2 H+ [extracellular] + Methanophenazine (oxidized) [cytoplasm]
   Genes: (MA_RS02750 or hdrD) and hdrE

12. MCR
   Coenzyme b + Methylcoenzyme m → Methane + Heterodisulfide  (cytoplasm)
   Genes: mcrA and mcrG and mcrC and mcrD and mcrB

13. TMAMT, EC 2.1.1.247, 2.1.1.250
   5hbc_red + H+ + Trimethylamine → Dimethylamine + m5hbc  (cytoplasm)
   Genes: (MA_RS00795 or MA_RS04425 or MA_RS22805) and (mttB or mttB) and (MA_RS02775 or MA_RS04820) and (mtaA or mtbA)

14. DMAMT, EC 2.1.1.247, 2.1.1.249
   5hbc_red + Dimethylamine + H+ → m5hbc + Methylamine  (cytoplasm)
   Genes: mtbA and (mtbB or mtbB or mtbB) and (mtbC or mtbC or mtbC) and (MA_RS00795 or MA_RS04425 or MA_RS22805)

15. MMAMT, EC 2.1.1.247, 2.1.1.248
   5hbc_red + H+ + Methylamine → m5hbc + Ammonium  (cytoplasm)
   Genes: (MA0144 or MA2972) and (MA_RS00765 or MA_RS15570) and mtbA and (MA_RS00795 or MA_RS04425 or MA_RS22805)

Subsystem: Methanogenesis